Nirmatrelvir Drug Metabolism Action Pathway (SMP0145300, PW146968)

Organism: Homo sapiens
Category: Metabolite Pathway / Drug Action